AGORA2 Streptococcus oralis SK10: Sulfur metabolism
Organism: Streptococcus oralis SK10
5 reactions and 10 genes.

reaction | equation | compartment | EC | gene rule | PMID
S-Alkyl-L-cysteine S-oxide alkyl-sulfenate-lyase | S-Alkyl-L-cysteine S-oxide <=> 2-aminoacrylic acid + Alkyl sulfenate | cytosol | - | HMPREF1113_RS06190 | -
2-mercaptoethanesulfonate,acetoacetate:NADP+ oxidoreductase | Acetoacetate + Coenzyme M + Nicotinamide adenine dinucleotide phosphate <=> Carbon dioxide + Nicotinamide adenine dinucleotide phosphate - reduced + 2-(2-Oxopropylthio)ethanesulfonate | cytosol | - | WP_000272342.1 | -
S-Methyl-3-phospho-1-thio-D-glycerate phosphohydrolase | Water + S-Methyl-3-phospho-1-thio-D-glycerate <=> proton + S-Methyl-1-thio-D-glycerate + hydrogenphosphate | cytosol | - | HMPREF1113_RS05150 or WP_001139321.1 | -
Thioredoxin reductase (EC 1.8.1.9) | proton + Nicotinamide adenine dinucleotide phosphate - reduced + Oxidized thioredoxin <=> Nicotinamide adenine dinucleotide phosphate + Reduced thioredoxin | cytosol | 1.8.1.9 | HMPREF1113_RS08860 or HMPREF1113_RS06550 | -
Thiosulfate thiol sulfurtransferase | 2 Reduced glutathione + thiosulfate(2-) <=> Oxidized glutathione + Hydrogen sulfide + Sulfite | cytosol | - | WP_000863522.1 or HMPREF1113_RS09890 or WP_000639680.1 or WP_000887701.1 | -